Cardiolipin Biosynthesis CL(10:0/12:0/a-13:0/a-15:0) (SMP0176687, PW178379)

Organism: Homo sapiens
Category: Metabolic

Summary
Cardiolipin (CL) is an important component of the inner mitochondrial membrane where it constitutes about 20% of the total lipid composition. It is essential for the optimal function of numerous enzymes that are involved in mitochondrial energy metabolism (Wikipedia). Cardiolipin biosynthesis occurs mainly in the mitochondria, but there also exists an alternative synthesis route for CDP-diacylglycerol that takes place in the endoplasmic reticulum. This second route may supplement this pathway. All membrane-localized enzymes are coloured dark green in the image. First, dihydroxyacetone phosphate (or glycerone phosphate) from glycolysis is used by the cytosolic enzyme glycerol-3-phosphate dehydrogenase [NAD(+)] to synthesize sn-glycerol 3-phosphate. Second, the mitochondrial outer membrane enzyme glycerol-3-phosphate acyltransferase esterifies an acyl-group to the sn-1 position of sn-glycerol 3-phosphate to form 1-acyl-sn-glycerol 3-phosphate (lysophosphatidic acid or LPA). Third, the enzyme 1-acyl-sn-glycerol-3-phosphate acyltransferase converts LPA into phosphatidic acid (PA or 1,2-diacyl-sn-glycerol 3-phosphate) by esterifying an acyl-group to the sn-2 position of the glycerol backbone. PA is then transferred to the inner mitochondrial membrane to continue cardiolipin synthesis. Fourth, magnesium-dependent phosphatidate cytidylyltransferase catalyzes the conversion of PA into CDP-diacylglycerol. Fifth, CDP-diacylglycerol--glycerol-3-phosphate 3-phosphatidyltransferase synthesizes phosphatidylglycerophosphate (PGP). Sixth, phosphatidylglycerophosphatase and protein-tyrosine phosphatase dephosphorylates PGP to form phosphatidylglycerol (PG). Last, cardiolipin synthase catalyzes the synthesis of cardiolipin by transferring a phosphatidyl group from a second CDP-diacylglycerol to PG. It requires a divalent metal cation cofactor.

Proteins
Glycerol-3-phosphate dehydrogenase [NAD(+)], cytoplasmic (GPD1, P21695); 1-Acyl-sn-glycerol-3-phosphate acyltransferase epsilon (AGPAT5, Q9NUQ2); Phosphatidate cytidylyltransferase 2 (CDS2, O95674); CDP-diacylglycerol--glycerol-3-phosphate 3-phosphatidyltransferase, mitochondrial (PGS1, Q32NB8); Phosphatidylglycerophosphatase and protein-tyrosine phosphatase 1 (PTPMT1, Q8WUK0); Cardiolipin synthase (CRLS1, Q9UJA2); Glycerol-3-phosphate acyltransferase

Genes in the diagram
GPAM

Metabolites
CDP-DG(10:0/12:0); CDP-DG(a-13:0/a-15:0); Coenzyme A; Cytidine monophosphate; Cytidine triphosphate; Decanoyl-CoA; Dihydroxyacetone phosphate; Glycerol 3-phosphate; Hydrogen Ion; Lauroyl-CoA; LysoPA(10:0/0:0); NAD; NADH; PA(10:0/12:0); PG(16:0/16:0); PGP(10:0/12:0); Phosphate; Pyrophosphate; Water

Reactions among these elements
1. Dihydroxyacetone phosphate + NADH => Glycerol 3-phosphate + NAD; enzyme: Glycerol-3-phosphate dehydrogenase [NAD(+)], cytoplasmic (GPD1)
2. Decanoyl-CoA + Glycerol 3-phosphate => Coenzyme A + LysoPA(10:0/0:0); enzyme: Glycerol-3-phosphate acyltransferase (GPAM), glycerol-3-phosphate acyltransferase
3. LysoPA(10:0/0:0) + Lauroyl-CoA => Coenzyme A + PA(10:0/12:0); enzyme: 1-Acyl-sn-glycerol-3-phosphate acyltransferase epsilon

References
PMID 16678169, PMID 21173190, PMID 22409430, PMID 18238778, PMID 16460752, PMID 24549054, PMID 7772607, PMID 14702039, PMID 17974005